Cardiolipin Biosynthesis CL(a-13:0/i-20:0/i-12:0/i-16:0)[rac] (SMP0476585)

Organism: Homo sapiens
Category: Metabolite Pathway / Metabolic

Summary:
Cardiolipin (CL) is an important component of the inner mitochondrial membrane where it constitutes about 20% of the total lipid composition. It is essential for the optimal function of numerous enzymes that are involved in mitochondrial energy metabolism (Wikipedia). Cardiolipin biosynthesis occurs mainly in the mitochondria, but there also exists an alternative synthesis route for CDP-diacylglycerol that takes place in the endoplasmic reticulum. This second route may supplement this pathway. All membrane-localized enzymes are coloured dark green in the image. First, dihydroxyacetone phosphate (or glycerone phosphate) from glycolysis is used by the cytosolic enzyme glycerol-3-phosphate dehydrogenase [NAD(+)] to synthesize sn-glycerol 3-phosphate. Second, the mitochondrial outer membrane enzyme glycerol-3-phosphate acyltransferase esterifies an acyl-group to the sn-1 position of sn-glycerol 3-phosphate to form 1-acyl-sn-glycerol 3-phosphate (lysophosphatidic acid or LPA). Third, the enzyme 1-acyl-sn-glycerol-3-phosphate acyltransferase converts LPA into phosphatidic acid (PA or 1,2-diacyl-sn-glycerol 3-phosphate) by esterifying an acyl-group to the sn-2 position of the glycerol backbone. PA is then transferred to the inner mitochondrial membrane to continue cardiolipin synthesis. Fourth, magnesium-dependent phosphatidate cytidylyltransferase catalyzes the conversion of PA into CDP-diacylglycerol. Fifth, CDP-diacylglycerol--glycerol-3-phosphate 3-phosphatidyltransferase synthesizes phosphatidylglycerophosphate (PGP). Sixth, phosphatidylglycerophosphatase and protein-tyrosine phosphatase dephosphorylates PGP to form phosphatidylglycerol (PG). Last, cardiolipin synthase catalyzes the synthesis of cardiolipin by transferring a phosphatidyl group from a second CDP-diacylglycerol to PG. It requires a divalent metal cation cofactor.

Reactions among these elements:
1. Dihydroxyacetone phosphate + NADH => Glycerol 3-phosphate + NAD; catalyst: Glycerol-3-phosphate dehydrogenase [NAD(+)], cytoplasmic (GPD1)
2. Anteisotridecanoyl-CoA + Glycerol 3-phosphate => Coenzyme A + LysoPA(a-13:0/0:0); catalyst: Glycerol-3-phosphate acyltransferase (GPAM)
3. LysoPA(a-13:0/0:0) + Isoeicosanoyl-CoA => PA(a-13:0/i-20:0) + Coenzyme A; catalyst: 1-Acyl-sn-glycerol-3-phosphate acyltransferase epsilon (AGPAT5)
4. Cytidine triphosphate + PA(a-13:0/i-20:0) => Pyrophosphate + CDP-DG(a-13:0/i-20:0); catalyst: Phosphatidate cytidylyltransferase 2 (CDS2)
5. CDP-DG(a-13:0/i-20:0) + Glycerol 3-phosphate => PGP(a-13:0/i-20:0) + Cytidine monophosphate; catalyst: CDP-diacylglycerol--glycerol-3-phosphate 3-phosphatidyltransferase, mitochondrial (PGS1)

Proteins:
Glycerol-3-phosphate dehydrogenase [NAD(+)], cytoplasmic (GPD1, P21695); 1-Acyl-sn-glycerol-3-phosphate acyltransferase epsilon (AGPAT5, Q9NUQ2); Phosphatidate cytidylyltransferase 2 (CDS2, O95674); CDP-diacylglycerol--glycerol-3-phosphate 3-phosphatidyltransferase, mitochondrial (PGS1, Q32NB8); Phosphatidylglycerophosphatase and protein-tyrosine phosphatase 1 (PTPMT1, Q8WUK0); Cardiolipin synthase (CRLS1, Q9UJA2); Glycerol-3-phosphate acyltransferase

Genes in the diagram:
GPAM

Metabolites:
Anteisotridecanoyl-CoA; CDP-DG(a-13:0/i-20:0); CDP-DG(i-12:0/i-16:0); Coenzyme A; Cytidine monophosphate; Cytidine triphosphate; Dihydroxyacetone phosphate; Glycerol 3-phosphate; Hydrogen Ion; Isoeicosanoyl-CoA; LysoPA(a-13:0/0:0); NAD; NADH; PA(a-13:0/i-20:0); PG(16:0/16:0); PGP(a-13:0/i-20:0); Phosphate; Pyrophosphate; Water

References:
PMID 16678169, PMID 21173190, PMID 22409430, PMID 16460752, PMID 24549054, PMID 7772607, PMID 14702039, PMID 17974005